Phosphatidylinositol signaling system in Rhodotorula toruloides NP11
Subsystem of Rhodosporidium toruloides-GEM_v1.3.0 (ranaabarghout/kinGEMs), a genome-scale metabolic model of Rhodotorula toruloides NP11. It holds 5 reactions and 2 genes.
The model file names no subsystems; reactions are grouped by the subsystem or pathway that their identifiers have in BiGG, VMH, KEGG or MetaCyc, so a group may be only a fragment of its pathway.

reaction | equation | compartment | EC | gene rule | PMID
inositol-1,4,5-triphosphate 6-kinase, nucleus | 1D-myo-inositol 1,4,5-trisphosphate + ATP + H+ → 1D-myo-inositol 1,4,5,6-tetrakisphosphate + ADP | nucleus | 2.7.1.151 | RHTO_06284 | -
inositol-1,4,5,6- tetrakisphosphate 3-kinase, nucleus | 1D-myo-inositol 1,4,5,6-tetrakisphosphate + ATP + H+ → ADP + myo-inositol 1,3,4,5,6-pentakisphosphate | nucleus | 2.7.1.151 | RHTO_06284 | -
inositol-1,4,5-trisphosphate 3-kinase, nucleus | 1D-myo-inositol 1,4,5-trisphosphate + ATP + H+ → 1D-myo-inositol 1,3,4,5-tetrakisphosphate + ADP | nucleus | 2.7.1.151 | RHTO_06284 | -
inositol-1,3,4,5-triphosphate 6-kinase, nucleus | 1D-myo-inositol 1,3,4,5-tetrakisphosphate + ATP + H+ → ADP + myo-inositol 1,3,4,5,6-pentakisphosphate | nucleus | 2.7.1.151 | RHTO_06284 | -
myo-inositol 1-phosphatase | 1D-myo-inositol 1-phosphate + H2O → myo-inositol + phosphate | cytoplasm | 3.1.3.25 | RHTO_05640 | -

Genes: RHTO_06284, RHTO_05640